Pentose phosphate pathway in Lactiplantibacillus plantarum WCFS1
Subsystem of KBase model GCF_000203855.3, a genome-scale metabolic model of Lactiplantibacillus plantarum WCFS1. It holds 13 reactions and 24 genes.
The model file names no subsystems; reactions are grouped by the subsystem or pathway that their identifiers have in BiGG, VMH, KEGG or MetaCyc, so a group may be only a fragment of its pathway.

reaction | equation | compartment | EC | gene rule | PMID
ATP:D-ribose 5-phosphotransferase | ATP + D-Ribose ⇌ ADP + H+ + ribose-5-phosphate | cytosol | 2.7.1.15 | lp_2251 and lp_3660 and lp_0500 | -
D-ribose-5-phosphate aldose-ketose-isomerase | ribose-5-phosphate ⇌ D-Ribulose5-phosphate | cytosol | 5.3.1.6 | lp_0602 and lp_0354 | -
D-Ribulose-5-phosphate 3-epimerase | D-Ribulose5-phosphate ⇌ D-Xylulose5-phosphate | cytosol | 5.1.3.1 | lp_1621 | -
D-Xylulose 5-phosphate D-glyceraldehyde-3-phosphate-lyase (adding phosphate; acetyl-phosphate-forming) | Phosphate + D-Xylulose5-phosphate → H2O + Glyceraldehyde3-phosphate + Acetylphosphate | cytosol | 4.1.2.22, 4.1.2.9 | lp_2659 and lp_3551 | -
sedoheptulose-7-phosphate:D-glyceraldehyde-3-phosphate glyceronetransferase | Glyceraldehyde3-phosphate + Sedoheptulose7-phosphate ⇌ D-fructose-6-phosphate + D-Erythrose4-phosphate | cytosol | 2.2.1.2 | lp_2600 and lp_3539 and lp_3617 | -
2-deoxy-D-ribose-5-phosphate acetaldehyde-lyase (D-glyceraldehyde-3-phosphate-forming) | deoxyribose-5-phosphate ⇌ Acetaldehyde + Glyceraldehyde3-phosphate | cytosol | 4.1.2.4 | lp_0497 | -
Sedoheptulose-7-phosphate:D-glyceraldehyde-3-phosphate glycolaldehyde transferase | Glyceraldehyde3-phosphate + Sedoheptulose7-phosphate ⇌ ribose-5-phosphate + D-Xylulose5-phosphate | cytosol | 2.2.1.1 | (lp_3135 and lp_1083 and lp_3538) or lp_0491 or lp_0489 | -
ATP:D-ribose-5-phosphate diphosphotransferase | ATP + ribose-5-phosphate ⇌ AMP + H+ + PRPP | cytosol | 2.7.6.1 | lp_2166 and lp_0471 | -
Deoxyribokinase | ADP + H+ + deoxyribose-5-phosphate ⇌ ATP + Thyminose | cytosol | 2.7.1.15 | lp_2251 and lp_0500 and lp_3660 | -
ATP:D-Gluconate 6-phosphotransferase | ATP + GLCN ⇌ ADP + H+ + 6-Phospho-D-gluconate | cytosol | 2.7.1.12 | lp_1250 | -
6-Phospho-D-gluconate:NADP+ 2-oxidoreductase (decarboxylating) | NADP + 6-Phospho-D-gluconate → NADPH + CO2 + D-Ribulose5-phosphate | cytosol | 1.1.1.351, 1.1.1.44 | lp_1251 and lp_1541 | -
beta-D-Glucose-6-phosphate:NADP+ 1-oxoreductase | NADP + beta-D-Glucose 6-phosphate ⇌ NADPH + H+ + 6-phospho-D-glucono-1-5-lactone | cytosol | 1.1.1.49 | lp_2681 | -
6-Phospho-D-glucono-1,5-lactone lactonohydrolase | H2O + 6-phospho-D-glucono-1-5-lactone → H+ + 6-Phospho-D-gluconate | cytosol | 3.1.1.31 | lp_2219 | -

Genes: lp_0602, lp_0354, lp_2251, lp_3660, lp_0500, lp_1621, lp_2219, lp_2600, lp_3539, lp_3617, lp_0497, lp_2166, lp_0471, lp_1251, lp_1541, lp_2659, lp_3551, lp_3135, lp_1083, lp_3538, lp_0491, lp_0489, lp_1250, lp_2681